A KEGG organism pathway
Organism: Streptococcus pneumoniae SPN034156 (serotype 3) (Prokaryotes > Bacteria > Bacilli > Streptococcus)
Derived from the reference map by orthology, which does not show that the pathway is active here.

[Reactions]
* 2-Oxoadipate => Glutaryl-CoA. 2-Oxoadipate + CoA + NAD+ <=> Glutaryl-CoA + CO2 + NADH + H+ (R01933, EC 1.2.1.-). Catalysed by dihydrolipoyl dehydrogenase: acoL (SPN034156_01330).

The pathway described above: Tryptophan metabolism - Streptococcus pneumoniae SPN034156 (serotype 3)
KEGG pathway spne00380
Class: Metabolism > Amino acid metabolism
